# Acarbose and validamycin biosynthesis - Paenibacillus sp. S02
KEGG pathway pasz00525
Organism: Paenibacillus sp. S02 (Prokaryotes > Bacteria > Bacilli > Paenibacillus)
Genes are placed on KEGG's reference pathway by orthology. The organism may not use every step.
Only part of this genome's gene assignments is listed here.
Class: Metabolism > Biosynthesis of other secondary metabolites

Reactions
- Validone 7-phosphate <=> Validamine 7-phosphate (R11238). Catalysed by validone 7-phosphate aminotransferase: dat (KAI36_02495).
- dTDP-glucose => dTDP-4-oxo-6-deoxy-D-glucose. dTDP-glucose <=> dTDP-4-oxo-6-deoxy-D-glucose + H2O (R06513, EC 4.2.1.46). Catalysed by dTDP-glucose 4,6-dehydratase: rffG (KAI36_04799).
